One subsystem of Lactobacillus rhamnosus PEL6 (Tjmoutinho/Lactobacillus), a genome-scale metabolic model of Lacticaseibacillus rhamnosus: 15 reactions and 18 genes.
The model file names no subsystems; reactions are grouped by the subsystem or pathway that their identifiers have in BiGG, VMH, KEGG or MetaCyc, so a group may be only a fragment of its pathway.

1. ATP:L-arabinose 1-phosphotransferase, EC 2.7.1.46
   ATP + L-Arabinose <-> ADP + H+ + beta-L-Arabinose 1-phosphate  (cytosol)
   Genes: 1457396_._3_._peg_._2647 or 1457396_._3_._peg_._2653

2. CDP-3,6-dideoxy-D-glucose 2-epimerase, EC 5.1.3.10
   CDPparatose <-> CDPtyvelose  (cytosol)
   Genes: 1457396_._3_._peg_._2360 or 1457396_._3_._peg_._2361

3. N-Acetyl-D-glucosamine 1-phosphate 1,6-phosphomutase, EC 5.4.2.3
   N-Acetyl-D-glucosamine 6-phosphate <-> N-Acetyl-D-glucosamine1-phosphate  (cytosol)
   Genes: 1457396_._3_._peg_._2467

4. UTP:N-acetyl-alpha-D-glucosamine-1-phosphate uridylyltransferase, EC 2.7.7.23
   UTP + N-Acetyl-D-glucosamine1-phosphate <-> PPi + UDP-N-acetylglucosamine  (cytosol)
   Genes: (1457396_._3_._peg_._488 and 1457396_._3_._peg_._488) or 1457396_._3_._peg_._2563

5. UDP-N-acetyl-D-glucosamine 2-epimerase, EC 3.2.1.183, 5.1.3.14
   H2O + UDP-N-acetylglucosamine -> UDP + N-Acetyl-D-mannosamine  (cytosol)
   Genes: 1457396_._3_._peg_._2360 or 1457396_._3_._peg_._2361

6. UDP-N-acetyl-D-glucosamine 4-epimerase, EC 5.1.3.2, 5.1.3.7
   UDP-N-acetylglucosamine <-> UDP-N-acetyl-D-galactosamine  (cytosol)
   Genes: 1457396_._3_._peg_._2585 or 1457396_._3_._peg_._845

7. UDP-N-acetyl-D-glucosamine 2-epimerase, EC 5.1.3.14
   UDP-N-acetylglucosamine <-> UDP-N-acetyl-D-mannosamine  (cytosol)
   Genes: 1457396_._3_._peg_._2360 or 1457396_._3_._peg_._2361

8. Phosphoenolpyruvate:UDP-N-acetyl-D-glucosamine 1-carboxyvinyl-transferase, EC 2.5.1.7
   UDP-N-acetylglucosamine + Phosphoenolpyruvate <-> Phosphate + UDP-N-acetylglucosamine enolpyruvate  (cytosol)
   Genes: 1457396_._3_._peg_._470

9. UDP-N-acetylmuramate:NADP+ oxidoreductase, EC 1.1.1.158, 1.3.1.98
   NADP + UDP-MurNAc <-> NADPH + H+ + UDP-N-acetylglucosamine enolpyruvate  (cytosol)
   Genes: 1457396_._3_._peg_._1776

10. N-Acetyl-D-glucosamine-6-phosphate amidohydrolase, EC 3.5.1.25
   H2O + N-Acetyl-D-glucosamine 6-phosphate <-> Acetate + D-Glucosamine phosphate  (cytosol)
   Genes: 1457396_._3_._peg_._1553 or 1457396_._3_._peg_._2480

11. D-glucosamine-6-phosphate aminohydrolase (ketol isomerizing), EC 3.5.99.6
   H2O + D-Glucosamine phosphate -> NH3 + D-fructose-6-phosphate  (cytosol)
   Genes: 1457396_._3_._peg_._2667

12. D-Glucosamine 1-phosphate 1,6-phosphomutase, EC 5.4.2.10
   D-Glucosamine1-phosphate <-> D-Glucosamine phosphate  (cytosol)
   Genes: 1457396_._3_._peg_._1107 or 1457396_._3_._peg_._1760

13. UDP-glucose 4,6-hydro-lyase (UDP-4-dehydro-6-deoxy-D-glucose-forming), EC 4.2.1.76
   UDP-glucose <-> H2O + UDP-4-oxo-6-deoxy-D-glucose  (cytosol)
   Genes: 1457396_._3_._peg_._996

14. Acetyl-CoA:D-glucosamine-1-phosphate N-acetyltransferase, EC 2.3.1.157
   Acetyl-CoA + D-Glucosamine1-phosphate -> CoA + H+ + N-Acetyl-D-glucosamine1-phosphate  (cytosol)
   Genes: 1457396_._3_._peg_._488 and 1457396_._3_._peg_._488

15. ATP:D-galacturonate 1-phosphotransferase, EC 2.7.1.44
   ATP + D-Galacturonate <-> ADP + H+ + D-Galacturonate 1-phosphate  (cytosol)
   Genes: 1457396_._3_._peg_._2419

Subsystem: Amino sugar and nucleotide sugar metabolism